Retinol metabolism in Limosilactobacillus reuteri
Subsystem of Lactobacillus reuteri strain KLR3004 (Tjmoutinho/Lactobacillus), a genome-scale metabolic model of Limosilactobacillus reuteri. It holds 4 reactions and 4 genes.
The model file names no subsystems; reactions are grouped by the subsystem or pathway that their identifiers have in BiGG, VMH, KEGG or MetaCyc, so a group may be only a fragment of its pathway.

- Palmitoyl-CoA + Retinol <=> CoA + Retinol palmitate in the cytosol. Palmitoyl-CoA:retinol O-acyltransferase (EC 2.3.1.76), encoded by 1598_._301_._peg_._1800.
- Retinol + Acyl-CoA <=> CoA + H+ + Retinyl ester in the cytosol. Acyl-CoA:retinol O-acyltransferase (EC 2.3.1.76), encoded by 1598_._301_._peg_._1800.
- NAD + Retinol <=> NADH + H+ + Retinal in the cytosol. Retinol:NAD+ oxidoreductase (EC 1.1.1.1, 1.1.1.105), encoded by 1598_._301_._peg_._1021 or 1598_._301_._peg_._1895 or 1598_._301_._peg_._705.
- Palmitoyl-CoA + 11-cis-Retinol <=> CoA + 11-cis-Retinyl palmitate in the cytosol. Palmitoyl-CoA:retinol O-acyltransferase (EC 2.3.1.76), encoded by 1598_._301_._peg_._1800.